One subsystem of data_sd07_AG (SysBioInra/RBApy), a genome-scale metabolic model of Synechocystis sp. PCC 6803: 3 reactions and 5 genes.

reaction | equation | compartment | EC | gene rule | PMID
acetolactate synthase | H+ + 2 Pyruvate -> CO2 + (S)-2-Acetolactate | cytosplasm | 2.2.1.6 | sll1981 and slr2088 and sll0065 | -
Glutamate Decarboxylase | H+ + L-Glutamate -> CO2 + 4-Aminobutanoate | cytosplasm | 4.1.1.15 | sll1641 | -
succinate-semialdehyde dehydrogenase (NADP) reversible | H2O + Nicotinamide adenine dinucleotide phosphate + Succinic semialdehyde <-> 2 H+ + Nicotinamide adenine dinucleotide phosphate - reduced + Succinate | cytosplasm | 1.2.1.16 | slr0370 | -

Genes: sll1981, slr2088, sll0065, sll1641, slr0370

Subsystem: C5-Branched dibasic acid metabolism